v4.1.2 (Halion1/dFBA-Y.lipo): ABC transporters
Organism: Yarrowia lipolytica
10 reactions and 2 genes.

1. fatty acyl-CoA transport via ABC system (C12:0) (y002219)
   ATP [cytoplasm] + H2O [cytoplasm] + lauroyl-CoA [cytoplasm] => ADP [cytoplasm] + H+ [cytoplasm] + lauroyl-CoA [peroxisome] + phosphate [cytoplasm]
   Genes: YALI0D04246g and YALI0A06655g
   Evidence: PMID 17010456
   Note: Reaction included due to orthology with S. cerevisiae gene, added by getModelFromHomology

2. fatty acyl-CoA transport via ABC system (C14:0) (y002220)
   ATP [cytoplasm] + H2O [cytoplasm] + myristoyl-CoA [cytoplasm] => ADP [cytoplasm] + H+ [cytoplasm] + myristoyl-CoA [peroxisome] + phosphate [cytoplasm]
   Genes: YALI0D04246g and YALI0A06655g
   Evidence: PMID 17010456
   Note: Reaction included due to orthology with S. cerevisiae gene, added by getModelFromHomology

3. fatty acyl-CoA transport via ABC system (C16:0) (y002221)
   ATP [cytoplasm] + H2O [cytoplasm] + palmitoyl-CoA [cytoplasm] => ADP [cytoplasm] + H+ [cytoplasm] + palmitoyl-CoA [peroxisome] + phosphate [cytoplasm]
   Genes: YALI0D04246g and YALI0A06655g
   Evidence: PMID 17010456
   Note: Reaction included due to orthology with S. cerevisiae gene, added by getModelFromHomology

4. fatty acyl-CoA transport via ABC system (C16:1) (y002222)
   ATP [cytoplasm] + H2O [cytoplasm] + palmitoleoyl-CoA [cytoplasm] => ADP [cytoplasm] + H+ [cytoplasm] + phosphate [cytoplasm] + palmitoleoyl-CoA [peroxisome]
   Genes: YALI0D04246g and YALI0A06655g
   Evidence: PMID 17010456
   Note: Reaction included due to orthology with S. cerevisiae gene, added by getModelFromHomology

5. fatty acyl-CoA transport via ABC system (C18:0) (y002223)
   ATP [cytoplasm] + H2O [cytoplasm] + stearoyl-CoA [cytoplasm] => ADP [cytoplasm] + H+ [cytoplasm] + phosphate [cytoplasm] + stearoyl-CoA [peroxisome]
   Genes: YALI0D04246g and YALI0A06655g
   Evidence: PMID 17010456
   Note: Reaction included due to orthology with S. cerevisiae gene, added by getModelFromHomology

6. fatty acyl-CoA transport via ABC system (C18:1) (y002224)
   ATP [cytoplasm] + H2O [cytoplasm] + oleoyl-CoA [cytoplasm] => ADP [cytoplasm] + H+ [cytoplasm] + oleoyl-CoA [peroxisome] + phosphate [cytoplasm]
   Genes: YALI0D04246g and YALI0A06655g
   Evidence: PMID 17010456
   Note: Reaction included due to orthology with S. cerevisiae gene, added by getModelFromHomology

7. fatty acyl-CoA transport via ABC system (C20:0) (y002225)
   ATP [cytoplasm] + H2O [cytoplasm] + icosanoyl-CoA [cytoplasm] => ADP [cytoplasm] + H+ [cytoplasm] + phosphate [cytoplasm] + icosanoyl-CoA [peroxisome]
   Genes: YALI0D04246g and YALI0A06655g
   Evidence: PMID 17010456
   Note: Reaction included due to orthology with S. cerevisiae gene, added by getModelFromHomology

8. fatty acyl-CoA transport via ABC system (C22:0) (y002226)
   ATP [cytoplasm] + H2O [cytoplasm] + docosanoyl-CoA [cytoplasm] => ADP [cytoplasm] + H+ [cytoplasm] + phosphate [cytoplasm] + docosanoyl-CoA [peroxisome]
   Genes: YALI0D04246g and YALI0A06655g
   Evidence: PMID 17010456
   Note: Reaction included due to orthology with S. cerevisiae gene, added by getModelFromHomology

9. fatty acyl-CoA transport via ABC system (C24:0) (y002227)
   ATP [cytoplasm] + H2O [cytoplasm] + tetracosanoyl-CoA [cytoplasm] => ADP [cytoplasm] + H+ [cytoplasm] + phosphate [cytoplasm] + tetracosanoyl-CoA [peroxisome]
   Genes: YALI0D04246g and YALI0A06655g
   Evidence: PMID 17010456
   Note: Reaction included due to orthology with S. cerevisiae gene, added by getModelFromHomology

10. fatty acyl-CoA transport via ABC system (C26:0) (y002228)
   ATP [cytoplasm] + H2O [cytoplasm] + hexacosanoyl-CoA [cytoplasm] => ADP [cytoplasm] + H+ [cytoplasm] + hexacosanoyl-CoA [peroxisome] + phosphate [cytoplasm]
   Genes: YALI0D04246g and YALI0A06655g
   Evidence: PMID 17010456
   Note: Reaction included due to orthology with S. cerevisiae gene, added by getModelFromHomology

Genes: YALI0D04246g, YALI0A06655g